Ether lipid metabolism - Amycolatopsis sp. CA-230715
KEGG pathway amyz00565
Organism: Amycolatopsis sp. CA-230715 (Prokaryotes > Bacteria > Actinomycetota > Amycolatopsis)
Derived from the reference map by orthology, which does not show that the pathway is active here.
Only part of this genome's gene assignments is listed here.
Class: Metabolism > Lipid metabolism

Reactions:
* O-1-Alk-1-enyl-2-acyl-sn-glycero-3-phosphoethanolamine => 1-Alkenyl-2-acylglycerol. O-1-Alk-1-enyl-2-acyl-sn-glycero-3-phosphoethanolamine + H2O <=> 1-Alkenyl-2-acylglycerol + Ethanolamine phosphate (R07381, EC 3.1.4.3). Catalysed by phospholipase C: plcN_1 (HUW46_07472), HUW46_07989, plcN_3 (HUW46_08793).
* Acylglycerone phosphate => O-Alkylglycerone phosphate. Acylglycerone phosphate + Long-chain alcohol <=> O-Alkylglycerone phosphate + Long-chain acid anion (R04311, EC 2.5.1.26). Catalysed by alkyldihydroxyacetonephosphate synthase: HUW46_05209.
